SRR9220662.asm1 (Gibbons-Lab/2021_microbiome_course_data): Pentose phosphate pathway
Organism: an organism or community that the file does not name
15 reactions and 26 genes.
The model file names no subsystems; reactions are grouped by the subsystem or pathway that their identifiers have in BiGG, VMH, KEGG or MetaCyc, so a group may be only a fragment of its pathway.

reaction | equation | compartment | EC | gene rule | PMID
Glucose 6-phosphate dehydrogenase | D-Glucose 6-phosphate + NADP+ <=> 6-phospho-D-glucono-1,5-lactone + H+ + NADPH | cytosol | 1.1.1.363, 1.1.1.49 | k141_197_244 | -
6-phosphogluconolactonase | 6-phospho-D-glucono-1,5-lactone + H2O => 6-Phospho-D-gluconate + H+ | cytosol | 3.1.1.31 | k141_197_244 or k141_52_39 or k141_95_85 | -
6-phosphogluconate dehydratase | 6-Phospho-D-gluconate => 2-Dehydro-3-deoxy-D-gluconate 6-phosphate + H2O | cytosol | 4.2.1.12 | k141_131_73 or k141_197_243 or k141_197_40 | -
2-dehydro-3-deoxy-phosphogluconate aldolase | 2-Dehydro-3-deoxy-D-gluconate 6-phosphate => Glyceraldehyde 3-phosphate + Pyruvate | cytosol | 4.1.2.14, 4.1.2.55 | k141_197_242 or k141_4_29 | -
Transaldolase | Glyceraldehyde 3-phosphate + Sedoheptulose 7-phosphate <=> D-Erythrose 4-phosphate + D-Fructose 6-phosphate | cytosol | 2.2.1.2 | k141_125_117 or k141_145_45 or k141_73_189 | -
Sedoheptulose 1,7-bisphosphate D-glyceraldehyde-3-phosphate-lyase | Sedoheptulose 1,7-bisphosphate <=> Dihydroxyacetone phosphate + D-Erythrose 4-phosphate | cytosol | 4.1.2.13 | k141_118_58 or k141_178_124 or k141_182_157 or k141_59_47 | -
Transketolase | D-Erythrose 4-phosphate + D-Xylulose 5-phosphate <=> D-Fructose 6-phosphate + Glyceraldehyde 3-phosphate | cytosol | 2.2.1.1 | k141_118_43 or k141_145_44 | -
Transketolase | Alpha-D-Ribose 5-phosphate + D-Xylulose 5-phosphate <=> Glyceraldehyde 3-phosphate + Sedoheptulose 7-phosphate | cytosol | 2.2.1.1 | k141_118_43 or k141_145_44 | -
Phosphofructokinase (s7p) | ATP + Sedoheptulose 7-phosphate => ADP + H+ + Sedoheptulose 1,7-bisphosphate | cytosol | 2.7.1.11 | k141_125_83 | -
Sedoheptulose-bisphosphatase | H2O + Sedoheptulose 1,7-bisphosphate => Phosphate + Sedoheptulose 7-phosphate | cytosol | 3.1.3.11, 3.1.3.37 | k141_125_92 | -
Phosphogluconate dehydrogenase | 6-Phospho-D-gluconate + NADP+ => CO2 + NADPH + D-Ribulose 5-phosphate | cytosol | 1.1.1.351, 1.1.1.44 | k141_107_28 or k141_178_110 | -
Ribulose 5-phosphate 3-epimerase | D-Ribulose 5-phosphate <=> D-Xylulose 5-phosphate | cytosol | 5.1.3.1 | k141_196_15 or k141_59_171 | -
Ribose-5-phosphate isomerase | Alpha-D-Ribose 5-phosphate <=> D-Ribulose 5-phosphate | cytosol | 5.3.1.6 | k141_118_73 or k141_185_113 | -
Glucose 6 phosphate isomerase | D-Glucose 6-phosphate <=> Beta D glucose 6 phosphate | cytosol | 5.1.3.15, 5.3.1.9 | k141_185_173 | -
Beta-D-Glucose-6-phosphate NADP+ 1-oxoreductase | Beta D glucose 6 phosphate + NADP+ => 6-phospho-D-glucono-1,5-lactone + H+ + NADPH | cytosol | 1.1.1.363, 1.1.1.49 | k141_197_244 | -